One subsystem of AGORA 1.03 Aeromonas hydrophila subsp. hydrophila ATCC 7966, a genome-scale metabolic model of Aeromonas hydrophila subsp. hydrophila ATCC 7966: 138 reactions and 25 genes.

- (R)-3-hydroxy-cis-dodec-5-enoyl-[acyl-carrier protein] => H2O + trans-3-cis-5-dodecenoyl-[acyl-carrier protein] in the cytosol. 3-hydroxyacyl-[acyl-carrier-protein] dehydratase (n-C12:1) (EC 4.2.1.61), no gene assigned.
- H+ + NADH + trans-3-cis-5-dodecenoyl-[acyl-carrier protein] => cis-dodec-5-enoyl-[acyl-carrier protein] (n-C12:1) + NAD+ in the cytosol. enoyl-[acyl-carrier-protein] reductase (NADH) (n-C12:1) (EC 1.3.1.9), no gene assigned.
- cis-dodec-5-enoyl-[acyl-carrier protein] (n-C12:1) + H+ + Malonyl-[acyl-carrier protein] => 3-oxo-cis-myristol-7-eoyl-[acyl-carrier protein] + acyl carrier protein + CO2 in the cytosol. 3-oxoacyl-[acyl-carrier-protein] synthase (n-C14:1) (EC 2.3.1.41), no gene assigned.
- acyl carrier protein + ATP + laurate => AMP + Dodecanoyl-ACP (n-C12:0ACP) + Diphosphate in the cytosol. acyl-[acyl-carrier-protein] synthetase  (n-C12:0) (EC 6.2.1.), no gene assigned.
- Dodecanoyl-ACP (n-C12:0ACP) + H+ + Malonyl-[acyl-carrier protein] => 3-Oxotetradecanoyl-[acyl-carrier protein] + acyl carrier protein + CO2 in the cytosol. 3-oxoacyl-[acyl-carrier-protein] synthase (n-C14:0) (EC 2.3.1.86), encoded by (g.26547.CDS.2111 and (g.26547.CDS.2911 or g.26547.CDS.2331 or g.26547.CDS.914)) or g.26547.CDS.1463.
- 3-Oxotetradecanoyl-[acyl-carrier protein] + H+ + NADPH <=> (R)-3-Hydroxytetradecanoyl-[acyl-carrier protein] + NADP+ in the cytosol. 3-oxoacyl-[acyl-carrier-protein] reductase (n-C14:0) (EC 1.1.1.100, 2.3.1.-, 2.3.1.85), encoded by g.26547.CDS.3482 or g.26547.CDS.1484 or g.26547.CDS.2622 or g.26547.CDS.1943 or g.26547.CDS.2011.
- (R)-3-Hydroxytetradecanoyl-[acyl-carrier protein] => H2O + trans-Tetradec-2-enoyl-[acyl-carrier protein] in the cytosol. 3-hydroxyacyl-[acyl-carrier-protein] dehydratase (n-C14:0) (EC 2.3.1.-, 2.3.1.85, 2.3.1.86), encoded by g.26547.CDS.2208.
- H+ + NADH + trans-Tetradec-2-enoyl-[acyl-carrier protein] => Myristoyl-ACP (n-C14:0ACP) + NAD+ in the cytosol. enoyl-[acyl-carrier-protein] reductase (NADH) (n-C14:0) (EC 2.3.1.-), no gene assigned.
- H+ + Malonyl-[acyl-carrier protein] + Myristoyl-ACP (n-C14:0ACP) => 3-Oxohexadecanoyl-[acyl-carrier protein] + acyl carrier protein + CO2 in the cytosol. 3-oxoacyl-[acyl-carrier-protein] synthase (n-C16:0) (EC 2.3.1.86), encoded by ((g.26547.CDS.914 or g.26547.CDS.2911 or g.26547.CDS.2331) and g.26547.CDS.2111) or g.26547.CDS.1463.
- 3-Oxohexadecanoyl-[acyl-carrier protein] + H+ + NADPH <=> R-3-hydroxypalmitoyl-[acyl-carrier protein] + NADP+ in the cytosol. 3-oxoacyl-[acyl-carrier-protein] reductase (n-C16:0) (EC 1.1.1.100, 2.3.1.-, 2.3.1.85), encoded by g.26547.CDS.2011 or g.26547.CDS.1484 or g.26547.CDS.3482 or g.26547.CDS.1943 or g.26547.CDS.2622.
- R-3-hydroxypalmitoyl-[acyl-carrier protein] => H2O + trans-Hexadec-2-enoyl-[acyl-carrier protein] in the cytosol. 3-hydroxyacyl-[acyl-carrier-protein] dehydratase (n-C16:0) (EC 2.3.1.-, 2.3.1.85, 2.3.1.86), encoded by g.26547.CDS.2208.
- 2 H+ + Malonyl-[acyl-carrier protein] + Myristoyl-ACP (n-C14:0ACP) + NADPH => R-3-hydroxypalmitoyl-[acyl-carrier protein] + acyl carrier protein + CO2 + NADP+ in the cytosol. 3-hydroxy-palmetoyl-ACP synthesis, no gene assigned.
- (R)-3-hydroxy-cis-myristol-7-eoyl-[acyl-carrier protein] => H2O + trans-3-cis-7-myristoleoyl-[acyl-carrier protein] in the cytosol. 3-hydroxyacyl-[acyl-carrier-protein] dehydratase (n-C14:1) (EC 4.2.1.61), no gene assigned.
- (R)-3-hydroxy-cis-palm-9-eoyl-[acyl-carrier protein] => H2O + trans-3-cis-9-palmitoleoyl-[acyl-carrier protein] in the cytosol. 3-hydroxyacyl-[acyl-carrier-protein] dehydratase (n-C16:1) (EC 4.2.1.61), no gene assigned.
- H+ + NADH + trans-3-cis-9-palmitoleoyl-[acyl-carrier protein] => cis-hexadec-9-enoyl-[acyl-carrier protein] (n-C16:1) + NAD+ in the cytosol. enoyl-[acyl-carrier-protein] reductase (NADH) (n-C16:1) (EC 1.3.1.9), no gene assigned.
- H+ + cis-hexadec-9-enoyl-[acyl-carrier protein] (n-C16:1) + Malonyl-[acyl-carrier protein] => 3-oxo-cis-vacc-11-enoyl-[acyl-carrier protein] + acyl carrier protein + CO2 in the cytosol. 3-oxoacyl-[acyl-carrier-protein] synthase (n-C18:1) (EC 2.3.1.179), no gene assigned.
- (R)-3-hydroxy-cis-vacc-11-enoyl-[acyl-carrier protein] => H2O + trans-3-cis-11-vacceoyl-[acyl-carrier protein] in the cytosol. 3-hydroxyacyl-[acyl-carrier-protein] dehydratase (n-C18:1) (EC 4.2.1.61), no gene assigned.
- H+ + NADH + trans-3-cis-11-vacceoyl-[acyl-carrier protein] => NAD+ + cis-octadec-11-enoyl-[acyl-carrier protein] (n-C18:1) in the cytosol. enoyl-[acyl-carrier-protein] reductase (NADH) (n-C18:1) (EC 1.3.1.9), no gene assigned.
- 10-methyl-undecanoyl-ACP + H+ + Malonyl-[acyl-carrier protein] => 12-methyl-3-oxo-tridecanoyl-ACP + acyl carrier protein + CO2 in the cytosol. 10-methyl-undecanoyl-ACPmalonyl-[acyl-carrier-protein] C-acyltransferase (decarboxylating), encoded by (g.26547.CDS.914 or g.26547.CDS.2911 or g.26547.CDS.2331) and g.26547.CDS.2111.
- 12-methyl-3-oxo-tridecanoyl-ACP + H+ + NADPH <=> 12-methyl-3-hydroxy-tridecanoyl-ACP + NADP+ in the cytosol. 12-methyl-3-oxo-tridecanoyl-ACPNADP+ oxidoreductase, encoded by g.26547.CDS.2011 or g.26547.CDS.2622 or g.26547.CDS.1943 or g.26547.CDS.3482 or g.26547.CDS.1484.
- cis-dec-3-enoyl-[acyl-carrier protein] (n-C10:1) + H+ + Malonyl-[acyl-carrier protein] => 3-oxo-cis-dodec-5-enoyl-[acyl-carrier protein] + acyl carrier protein + CO2 in the cytosol. 3-oxoacyl-[acyl-carrier-protein] synthase (n-C12:1) (EC 2.3.1.41), no gene assigned.
- 12-methyl-tridecanoyl-ACP + H+ + Malonyl-[acyl-carrier protein] => 14-methyl-3-oxo-pentadecanoyl-ACP + acyl carrier protein + CO2 in the cytosol. 12-methyl-tridecanoyl-ACPmalonyl-[acyl-carrier-protein] C-acyltransferase (decarboxylating), encoded by g.26547.CDS.2111 and (g.26547.CDS.914 or g.26547.CDS.2331 or g.26547.CDS.2911).
- 14-methyl-3-oxo-pentadecanoyl-ACP + H+ + NADPH <=> 14-methyl-3-hydroxy-pentadecanoyl-ACP + NADP+ in the cytosol. 14-methyl-3-oxo-pentadecanoyl-ACPNADP+ oxidoreductase, encoded by g.26547.CDS.2011 or g.26547.CDS.2622 or g.26547.CDS.1943 or g.26547.CDS.3482 or g.26547.CDS.1484.
- H+ + Malonyl-[acyl-carrier protein] + cis-tetradec-7-enoyl-[acyl-carrier protein] (n-C14:1) => 3-oxo-cis-palm-9-eoyl-[acyl-carrier protein] + acyl carrier protein + CO2 in the cytosol. 3-oxoacyl-[acyl-carrier-protein] synthase (n-C16:1) (EC 2.3.1.41), no gene assigned.
- H+ + Malonyl-[acyl-carrier protein] + Palmitoyl-ACP (n-C16:0ACP) => 3-Oxooctadecanoyl-[acyl-carrier protein] + acyl carrier protein + CO2 in the cytosol. 3-oxoacyl-[acyl-carrier-protein] synthase (n-C18:0) (EC 2.3.1.41), encoded by (g.26547.CDS.2331 or g.26547.CDS.2911 or g.26547.CDS.914) and g.26547.CDS.2111.
- 3-Oxooctadecanoyl-[acyl-carrier protein] + H+ + NADPH <=> (R)-3-Hydroxyoctadecanoyl-[acyl-carrier protein] + NADP+ in the cytosol. 3-oxoacyl-[acyl-carrier-protein] reductase (n-C18:0) (EC 1.1.1.100), encoded by g.26547.CDS.2011 or g.26547.CDS.1484 or g.26547.CDS.3482 or g.26547.CDS.1943 or g.26547.CDS.2622.
- (R)-3-Hydroxyoctadecanoyl-[acyl-carrier protein] => H2O + trans-octadec-2-enoyl-[acyl-carrier protein] in the cytosol. 3-hydroxyacyl-[acyl-carrier-protein] dehydratase (n-C18:0) (EC 2.3.1.-, 4.2.1.-, 4.2.1.61), no gene assigned.
- H+ + NADH + trans-octadec-2-enoyl-[acyl-carrier protein] => NAD+ + Octadecanoyl-ACP (n-C18:0ACP) in the cytosol. enoyl-[acyl-carrier-protein] reductase (NADH) (n-C18:0) (EC 1.3.1.9), no gene assigned.
- 2-methylpropionyl-ACP,isobutyryl-ACP + H+ + Malonyl-[acyl-carrier protein] => 4-methyl-3-oxo-pentanoyl-ACP + acyl carrier protein + CO2 in the cytosol. 2-methylpropionyl-ACPmalonyl-[acyl-carrier-protein] C-acyltransferase (decarboxylating), encoded by g.26547.CDS.2111 and (g.26547.CDS.2911 or g.26547.CDS.2331 or g.26547.CDS.914).
- 4-methyl-3-oxo-pentanoyl-ACP + H+ + NADPH <=> 4-methyl-3-hydroxy-pentanoyl-ACP + NADP+ in the cytosol. 4-methyl-3-oxo-pentanoyl-ACPNADP+ oxidoreductase, encoded by g.26547.CDS.3482 or g.26547.CDS.1484 or g.26547.CDS.2622 or g.26547.CDS.1943 or g.26547.CDS.2011.
- 3-methylbutanoyl-ACP,isovaleryl-ACP + H+ + Malonyl-[acyl-carrier protein] => 5-methyl-3-oxo-hexanoyl-ACP + acyl carrier protein + CO2 in the cytosol. 3-methylbutanoyl-ACPmalonyl-[acyl-carrier-protein] C-acyltransferase (decarboxylating), encoded by (g.26547.CDS.914 or g.26547.CDS.2911 or g.26547.CDS.2331) and g.26547.CDS.2111.
- 5-methyl-3-oxo-hexanoyl-ACP + H+ + NADPH <=> 5-methyl-3-hydroxy-hexanoyl-ACP + NADP+ in the cytosol. 5-methyl-3-oxo-hexanoyl-ACPNADP+ oxidoreductase, encoded by g.26547.CDS.2011 or g.26547.CDS.3482 or g.26547.CDS.1484 or g.26547.CDS.2622 or g.26547.CDS.1943.
- 5-methyl-3-hydroxy-hexanoyl-ACP => 5-methyl-trans-hex-2-enoyl-ACP + H2O in the cytosol. 5-methyl-3-hydroxy-hexanoyl-ACP hydro-lyase, encoded by unknown gene.
- 5-methyl-trans-hex-2-enoyl-ACP + H+ + NADPH => 5-methyl-hexanoyl-ACP + NADP+ in the cytosol. 5mthex2eACP[c][e]:nad[c]P+ oxidoreductase (A-specific), encoded by unknown gene.
- 5-methyl-hexanoyl-ACP + H+ + Malonyl-[acyl-carrier protein] => 7-methyl-3-oxo-octanoyl-ACP + acyl carrier protein + CO2 in the cytosol. 5-methyl-hexanoyl-ACPmalonyl-[acyl-carrier-protein] C-acyltransferase (decarboxylating), encoded by (g.26547.CDS.914 or g.26547.CDS.2331 or g.26547.CDS.2911) and g.26547.CDS.2111.
- 7-methyl-3-oxo-octanoyl-ACP + H+ + NADPH <=> 7-methyl-3-hydroxy-octanoyl-ACP + NADP+ in the cytosol. 7-methyl-3-oxo-octanoyl-ACPNADP+ oxidoreductase, encoded by g.26547.CDS.1943 or g.26547.CDS.2622 or g.26547.CDS.1484 or g.26547.CDS.3482 or g.26547.CDS.2011.
- 7-methyl-3-hydroxy-octanoyl-ACP => 7-methyl-trans-oct-2-enoyl-ACP + H2O in the cytosol. 7-methyl-3-hydroxy-octanoyl-ACP hydro-lyase, encoded by unknown gene.
- 7-methyl-trans-oct-2-enoyl-ACP + H+ + NADPH => 7-methyl-octanoyl-ACP + NADP+ in the cytosol. 7mtoct2eACP[c][e]:nad[c]P+ oxidoreductase (A-specific), encoded by unknown gene.
- 7-methyl-octanoyl-ACP + H+ + Malonyl-[acyl-carrier protein] => 9-methyl-3-oxo-decanoyl-ACP + acyl carrier protein + CO2 in the cytosol. 7-methyl-octanoyl-ACPmalonyl-[acyl-carrier-protein] C-acyltransferase (decarboxylating), encoded by g.26547.CDS.2111 and (g.26547.CDS.2331 or g.26547.CDS.2911 or g.26547.CDS.914).
- 9-methyl-3-oxo-decanoyl-ACP + H+ + NADPH <=> 9-methyl-3-hydroxy-decanoyl-ACP + NADP+ in the cytosol. 9-methyl-3-oxo-decanoyl-ACPNADP+ oxidoreductase, encoded by g.26547.CDS.2011 or g.26547.CDS.3482 or g.26547.CDS.1484 or g.26547.CDS.2622 or g.26547.CDS.1943.
- 9-methyl-3-hydroxy-decanoyl-ACP => 9-methyl-trans-dec-2-enoyl-ACP + H2O in the cytosol. 9-methyl-3-hydroxy-decanoyl-ACP hydro-lyase, encoded by unknown gene.
- 9-methyl-trans-dec-2-enoyl-ACP + H+ + NADH => 9-methyl-decanoyl-ACP + NAD+ in the cytosol. 9-methyl-trans-dec-2-enoyl-ACPNAD+ oxidoreductase (A-specific), encoded by unknown gene.
- 9-methyl-decanoyl-ACP + H+ + Malonyl-[acyl-carrier protein] => 11-methyl-3-oxo-dodecanoyl-ACP + acyl carrier protein + CO2 in the cytosol. 9-methyl-decanoyl-ACPmalonyl-[acyl-carrier-protein] C-acyltransferase (decarboxylating), encoded by (g.26547.CDS.2331 or g.26547.CDS.2911 or g.26547.CDS.914) and g.26547.CDS.2111.
- 11-methyl-3-oxo-dodecanoyl-ACP + H+ + NADPH <=> 11-methyl-3-hydroxy-dodecanoyl-ACP + NADP+ in the cytosol. 11-methyl-3-oxo-dodecanoyl-ACPNADP+ oxidoreductase, encoded by g.26547.CDS.2011 or g.26547.CDS.2622 or g.26547.CDS.1943 or g.26547.CDS.3482 or g.26547.CDS.1484.
- 11-methyl-3-hydroxy-dodecanoyl-ACP => 11-methyl-trans-dodec-2-enoyl-ACP + H2O in the cytosol. 11-methyl-3-hydroxy-dodecanoyl-ACP hydro-lyase, encoded by unknown gene.
- 11-methyl-trans-dodec-2-enoyl-ACP + H+ + NADH => 11-methyl-dodecanoyl-ACP + NAD+ in the cytosol. 11-methyl-trans-dodec-2-enoyl-ACPNAD+ oxidoreductase (A-specific), encoded by unknown gene.
- 11-methyl-dodecanoyl-ACP + H+ + Malonyl-[acyl-carrier protein] => 13-methyl-3-oxo-tetra-decanoyl-ACP + acyl carrier protein + CO2 in the cytosol. 11-methyl-dodecanoyl-ACPmalonyl-[acyl-carrier-protein] C-acyltransferase (decarboxylating), encoded by g.26547.CDS.2111 and (g.26547.CDS.914 or g.26547.CDS.2911 or g.26547.CDS.2331).
- 13-methyl-3-oxo-tetra-decanoyl-ACP + H+ + NADPH <=> 13-methyl-3-hydroxy-tetra-decanoyl-ACP + NADP+ in the cytosol. 13-methyl-3-oxo-tetra-decanoyl-ACPNADP+ oxidoreductase, encoded by g.26547.CDS.3482 or g.26547.CDS.1484 or g.26547.CDS.2622 or g.26547.CDS.1943 or g.26547.CDS.2011.
- 13-methyl-3-hydroxy-tetra-decanoyl-ACP => 13-methyl-trans-tetra-dec-2-enoyl-ACP + H2O in the cytosol. 13-methyl-3-hydroxy-tetra-decanoyl-ACP hydro-lyase, encoded by unknown gene.
- 13-methyl-trans-tetra-dec-2-enoyl-ACP + H+ + NADH => 13-methyl-tetra-decanoyl-ACP + NAD+ in the cytosol. 13-methyl-trans-tetra-dec-2-enoyl-ACPNAD+ oxidoreductase (A-specific), encoded by unknown gene.
- 13-methyl-tetra-decanoyl-ACP + H+ + Malonyl-[acyl-carrier protein] => 15-methyl-3-oxo-hexa-decanoyl-ACP + acyl carrier protein + CO2 in the cytosol. 13-methyl-tetra-decanoyl-ACPmalonyl-[acyl-carrier-protein] C-acyltransferase (decarboxylating), encoded by g.26547.CDS.2111 and (g.26547.CDS.914 or g.26547.CDS.2331 or g.26547.CDS.2911).
- 15-methyl-3-oxo-hexa-decanoyl-ACP + H+ + NADPH <=> 15-methyl-3-hydroxy-hexa-decanoyl-ACP + NADP+ in the cytosol. 15-methyl-3-oxo-hexa-decanoyl-ACPNADP+ oxidoreductase, encoded by g.26547.CDS.2011 or g.26547.CDS.3482 or g.26547.CDS.1484 or g.26547.CDS.2622 or g.26547.CDS.1943.
- 15-methyl-3-hydroxy-hexa-decanoyl-ACP => 15-methyl-trans-hexa-dec-2-enoyl-ACP + H2O in the cytosol. 15-methyl-3-hydroxy-hexa-decanoyl-ACP hydro-lyase, encoded by unknown gene.
- 15-methyl-trans-hexa-dec-2-enoyl-ACP + H+ + NADH => 15-methyl-hexa-decanoyl-ACP + NAD+ in the cytosol. 15-methyl-trans-hexa-dec-2-enoyl-ACPNAD+ oxidoreductase (A-specific), encoded by unknown gene.
- 2-methylbutanoyl-ACP,2-methylbutyryl-ACP + H+ + Malonyl-[acyl-carrier protein] => 4-methyl-3-oxo-hexanoyl-ACP + acyl carrier protein + CO2 in the cytosol. 4-methyl-3-oxo-hexanoyl-ACPmalonyl-[acyl-carrier-protein] C-acyltransferase (decarboxylating), encoded by (g.26547.CDS.914 or g.26547.CDS.2911 or g.26547.CDS.2331) and g.26547.CDS.2111.
- 4-methyl-3-oxo-hexanoyl-ACP + H+ + NADPH <=> 4-methyl-3-hydroxy-hexanoyl-ACP + NADP+ in the cytosol. 4-methyl-3-oxo-hexanoyl-ACPNADP+ oxidoreductase, encoded by g.26547.CDS.2011 or g.26547.CDS.3482 or g.26547.CDS.1484 or g.26547.CDS.2622 or g.26547.CDS.1943.
- 4-methyl-3-hydroxy-hexanoyl-ACP => 4-methyl-trans-hex-2-enoyl-ACP + H2O in the cytosol. 4-methyl-3-hydroxy-hexanoyl-ACP hydro-lyase, encoded by unknown gene.
- 4-methyl-trans-hex-2-enoyl-ACP + H+ + NADPH => 4-methyl-hexanoyl-ACP + NADP+ in the cytosol. 4mthex2eACP[c][e]:nad[c]P+ oxidoreductase (A-specific), encoded by unknown gene.
- 4-methyl-hexanoyl-ACP + H+ + Malonyl-[acyl-carrier protein] => 6-methyl-3-oxo-octanoyl-ACP + acyl carrier protein + CO2 in the cytosol. 4-methyl-hexanoyl-ACPmalonyl-[acyl-carrier-protein] C-acyltransferase (decarboxylating), encoded by (g.26547.CDS.914 or g.26547.CDS.2911 or g.26547.CDS.2331) and g.26547.CDS.2111.
- 6-methyl-3-oxo-octanoyl-ACP + H+ + NADPH <=> 6-methyl-3-hydroxy-octanoyl-ACP + NADP+ in the cytosol. 6-methyl-3-oxo-octanoyl-ACPNADP+ oxidoreductase, encoded by g.26547.CDS.2011 or g.26547.CDS.1484 or g.26547.CDS.3482 or g.26547.CDS.1943 or g.26547.CDS.2622.
- 6-methyl-3-hydroxy-octanoyl-ACP => 6-methyl-trans-oct-2-enoyl-ACP + H2O in the cytosol. 6-methyl-3-hydroxy-octanoyl-ACP hydro-lyase, encoded by unknown gene.
- 6-methyl-trans-oct-2-enoyl-ACP + H+ + NADH => 6-methyl-octanoyl-ACP + NAD+ in the cytosol. 6-methyl-trans-oct-2-enoyl-ACPNAD+ oxidoreductase (A-specific), encoded by unknown gene.
- 6-methyl-octanoyl-ACP + H+ + Malonyl-[acyl-carrier protein] => 8-methyl-3-oxo-decanoyl-ACP + acyl carrier protein + CO2 in the cytosol. 6-methyl-octanoyl-ACPmalonyl-[acyl-carrier-protein] C-acyltransferase (decarboxylating), encoded by g.26547.CDS.2111 and (g.26547.CDS.914 or g.26547.CDS.2911 or g.26547.CDS.2331).
- 8-methyl-3-oxo-decanoyl-ACP + H+ + NADPH <=> 8-methyl-3-hydroxy-decanoyl-ACP + NADP+ in the cytosol. 8-methyl-3-oxo-decanoyl-ACPNADP+ oxidoreductase, encoded by g.26547.CDS.2622 or g.26547.CDS.1943 or g.26547.CDS.3482 or g.26547.CDS.1484 or g.26547.CDS.2011.
- 8-methyl-3-hydroxy-decanoyl-ACP => 8-methyl-trans-dec-2-enoyl-ACP + H2O in the cytosol. 8-methyl-3-hydroxy-decanoyl-ACP hydro-lyase, encoded by unknown gene.
- 8-methyl-trans-dec-2-enoyl-ACP + H+ + NADH => 8-methyl-decanoyl-ACP + NAD+ in the cytosol. 8-methyl-trans-dec-2-enoyl-ACPNAD+ oxidoreductase (A-specific), encoded by unknown gene.
- 8-methyl-decanoyl-ACP + H+ + Malonyl-[acyl-carrier protein] => 10-methyl-3-oxo-dodecanoyl-ACP + acyl carrier protein + CO2 in the cytosol. 8-methyl-decanoyl-ACPmalonyl-[acyl-carrier-protein] C-acyltransferase (decarboxylating), encoded by g.26547.CDS.2111 and (g.26547.CDS.2911 or g.26547.CDS.2331 or g.26547.CDS.914).
- 10-methyl-3-oxo-dodecanoyl-ACP + H+ + NADPH <=> 10-methyl-3-hydroxy-dodecanoyl-ACP + NADP+ in the cytosol. 10-methyl-3-oxo-dodecanoyl-ACPNADP+ oxidoreductase, encoded by g.26547.CDS.2011 or g.26547.CDS.3482 or g.26547.CDS.1484 or g.26547.CDS.2622 or g.26547.CDS.1943.
- 10-methyl-3-hydroxy-dodecanoyl-ACP => 10-methyl-trans-dodec-2-enoyl-ACP + H2O in the cytosol. 10-methyl-3-hydroxy-dodecanoyl-ACP hydro-lyase, encoded by unknown gene.
- 10-methyl-trans-dodec-2-enoyl-ACP + H+ + NADPH => 10-methyl-dodecanoyl-ACP + NADP+ in the cytosol. 10mtddec2eACP[c][e]:nad[c]P+ oxidoreductase (A-specific), encoded by unknown gene.
- 10-methyl-dodecanoyl-ACP + H+ + Malonyl-[acyl-carrier protein] => 12-methyl-3-oxo-tetra-decanoyl-ACP + acyl carrier protein + CO2 in the cytosol. 10-methyl-dodecanoyl-ACPmalonyl-[acyl-carrier-protein] C-acyltransferase (decarboxylating), encoded by g.26547.CDS.2111 and (g.26547.CDS.2911 or g.26547.CDS.2331 or g.26547.CDS.914).
- 12-methyl-3-oxo-tetra-decanoyl-ACP + H+ + NADPH <=> 12-methyl-3-hydroxy-tetra-decanoyl-ACP + NADP+ in the cytosol. 12-methyl-3-oxo-tetra-decanoyl-ACPNADP+ oxidoreductase, encoded by g.26547.CDS.2011 or g.26547.CDS.1484 or g.26547.CDS.3482 or g.26547.CDS.1943 or g.26547.CDS.2622.
- 12-methyl-3-hydroxy-tetra-decanoyl-ACP => 12-methyl-trans-tetra-dec-2-enoyl-ACP + H2O in the cytosol. 12-methyl-3-hydroxy-tetra-decanoyl-ACP hydro-lyase, encoded by unknown gene.
- 12-methyl-trans-tetra-dec-2-enoyl-ACP + H+ + NADH => 12-methyl-tetra-decanoyl-ACP + NAD+ in the cytosol. 12-methyl-trans-tetra-dec-2-enoyl-ACPNAD+ oxidoreductase (A-specific), encoded by unknown gene.
- 12-methyl-tetra-decanoyl-ACP + H+ + Malonyl-[acyl-carrier protein] => 14-methyl-3-oxo-hexa-decanoyl-ACP + acyl carrier protein + CO2 in the cytosol. 12-methyl-tetra-decanoyl-ACPmalonyl-[acyl-carrier-protein] C-acyltransferase (decarboxylating), encoded by g.26547.CDS.2111 and (g.26547.CDS.2331 or g.26547.CDS.2911 or g.26547.CDS.914).
- 14-methyl-3-oxo-hexa-decanoyl-ACP + H+ + NADPH <=> 14-methyl-3-hydroxy-hexa-decanoyl-ACP + NADP+ in the cytosol. 14-methyl-3-oxo-hexa-decanoyl-ACPNADP+ oxidoreductase, encoded by g.26547.CDS.3482 or g.26547.CDS.1484 or g.26547.CDS.2622 or g.26547.CDS.1943 or g.26547.CDS.2011.
- 14-methyl-3-hydroxy-hexa-decanoyl-ACP => 14-methyl-trans-hexa-dec-2-enoyl-ACP + H2O in the cytosol. 14-methyl-3-hydroxy-hexa-decanoyl-ACP hydro-lyase, encoded by unknown gene.
- 14-methyl-trans-hexa-dec-2-enoyl-ACP + H+ + NADPH => 14-methyl-hexa-decanoyl-ACP + NADP+ in the cytosol. 14mtpalm2eACP[c][e]:nad[c]P+ oxidoreductase (A-specific), encoded by unknown gene.
- 4-methyl-pentanoyl-ACP + H+ + Malonyl-[acyl-carrier protein] => 6-methyl-3-oxo-heptanoyl-ACP + acyl carrier protein + CO2 in the cytosol. 4-methyl-pentanoyl-ACPmalonyl-[acyl-carrier-protein] C-acyltransferase (decarboxylating), encoded by (g.26547.CDS.2331 or g.26547.CDS.2911 or g.26547.CDS.914) and g.26547.CDS.2111.
- 6-methyl-3-oxo-heptanoyl-ACP + H+ + NADPH <=> 6-methyl-3-hydroxy-heptanoyl-ACP + NADP+ in the cytosol. 6-methyl-3-oxo-heptanoyl-ACPNADP+ oxidoreductase, encoded by g.26547.CDS.1943 or g.26547.CDS.2622 or g.26547.CDS.1484 or g.26547.CDS.3482 or g.26547.CDS.2011.
- 6-methyl-heptanoyl-ACP + H+ + Malonyl-[acyl-carrier protein] => 8-methyl-3-oxo-nonanoyl-ACP + acyl carrier protein + CO2 in the cytosol. 6-methyl-heptanoyl-ACPmalonyl-[acyl-carrier-protein] C-acyltransferase (decarboxylating), encoded by g.26547.CDS.2111 and (g.26547.CDS.914 or g.26547.CDS.2331 or g.26547.CDS.2911).
- 8-methyl-3-oxo-nonanoyl-ACP + H+ + NADPH <=> 8-methyl-3-hydroxy-nonanoyl-ACP + NADP+ in the cytosol. 8-methyl-3-oxo-nonanoyl-ACPNADP+ oxidoreductase, encoded by g.26547.CDS.2622 or g.26547.CDS.1943 or g.26547.CDS.3482 or g.26547.CDS.1484 or g.26547.CDS.2011.
- 8-methyl-nonanoyl-ACP + H+ + Malonyl-[acyl-carrier protein] => 10-methyl-3-oxo-undecanoyl-ACP + acyl carrier protein + CO2 in the cytosol. 8-methyl-nonanoyl-ACPmalonyl-[acyl-carrier-protein] C-acyltransferase (decarboxylating), encoded by g.26547.CDS.2111 and (g.26547.CDS.914 or g.26547.CDS.2911 or g.26547.CDS.2331).
- 10-methyl-3-oxo-undecanoyl-ACP + H+ + NADPH <=> 10-methyl-3-hydroxy-undecanoyl-ACP + NADP+ in the cytosol. 10-methyl-3-oxo-undecanoyl-ACPNADP+ oxidoreductase, encoded by g.26547.CDS.1484 or g.26547.CDS.3482 or g.26547.CDS.1943 or g.26547.CDS.2622 or g.26547.CDS.2011.
- 2-Methylprop-2-enoyl-CoA + H2O => (S)-3-Hydroxyisobutyryl-CoA in the cytosol. 3-hydroxyacyl-CoA dehydratase (3-hydroxyisobutyryl-CoA) (EC 4.2.1.17), encoded by g.26547.CDS.836 or g.26547.CDS.3795 or g.26547.CDS.2835 or g.26547.CDS.1098.
- (R)-3-hydroxybutanoyl-CoA(4-) <=> crotonoyl-CoA(4-) + H2O in the cytosol. 3-hydroxyacyl-CoA ((R)-3-hydroxybutanoyl-CoA), encoded by g.26547.CDS.2064.
- (S)-3-hydroxybutanoyl-CoA(4-) <=> crotonoyl-CoA(4-) + H2O in the cytosol. 3-hydroxyacyl-CoA dehydratase (3-hydroxybutanoyl-CoA) (EC 4.2.1.150, 4.2.1.17, 4.2.1.55), encoded by g.26547.CDS.1098 or g.26547.CDS.836 or g.26547.CDS.3795 or g.26547.CDS.2835.
- 2-methylcrotonoyl-CoA(4-) + H2O <=> (2S,3S)-3-hydroxy-2-methylbutanoyl-CoA(4-) in the cytosol. 2-Methylprop-2-enoyl-CoA (2-Methylbut-2-enoyl-CoA), encoded by g.26547.CDS.1098 or g.26547.CDS.3795 or g.26547.CDS.836 or g.26547.CDS.2835.
- (2S,3S)-3-hydroxy-2-methylbutanoyl-CoA(4-) + NAD+ <=> 2-methylacetoacetyl-CoA(4-) + H+ + NADH in the cytosol. 3-hydroxyacyl-CoA dehydrogenase (2-Methylacetoacetyl-CoA) (EC 1.1.1.178, 1.1.1.35), encoded by ((g.26547.CDS.836 or g.26547.CDS.2835) and unknown gene) or (g.26547.CDS.2835 or g.26547.CDS.836).
- ATP + CoA + tetradecanoate (n-C14:0) <=> AMP + Diphosphate + Tetradecanoyl-CoA (n-C14:0CoA) in the cytosol. fatty-acid--CoA ligase (tetradecanoate), encoded by g.26547.CDS.3716 or g.26547.CDS.325 or g.26547.CDS.1770 or g.26547.CDS.844 or g.26547.CDS.2980 or g.26547.CDS.3664 or g.26547.CDS.730.
- ATP + CoA + Hexadecanoate (n-C16:0) <=> AMP + Palmitoyl-CoA (n-C16:0CoA) + Diphosphate in the cytosol. fatty-acid--CoA ligase (hexadecanoate) (EC 6.2.1.3), encoded by g.26547.CDS.325 or g.26547.CDS.3716 or g.26547.CDS.844 or g.26547.CDS.1770 or g.26547.CDS.3664 or g.26547.CDS.2980 or g.26547.CDS.730.
- ATP + CoA + Hexadecenoate (n-C16:1) <=> AMP + Hexadecenoyl-CoA (n-C16:1CoA) + Diphosphate in the cytosol. Fatty-Acid- Coenzyme A Ligase (Hexadecenoate), encoded by g.26547.CDS.2980 or g.26547.CDS.3664 or g.26547.CDS.730 or g.26547.CDS.325 or g.26547.CDS.3716 or g.26547.CDS.844 or g.26547.CDS.1770.
- ATP + CoA + octadecanoate (n-C18:0) <=> AMP + Diphosphate + Stearoyl-CoA (n-C18:0CoA) in the cytosol. fatty-acid--CoA ligase (octadecanoate) (EC 6.2.1.3), encoded by g.26547.CDS.325 or g.26547.CDS.3716 or g.26547.CDS.1770 or g.26547.CDS.844 or g.26547.CDS.3664 or g.26547.CDS.2980 or g.26547.CDS.730.
- ATP + CoA + octadecenoate (n-C18:1) <=> AMP + Octadecenoyl-CoA (n-C18:1CoA) + Diphosphate in the cytosol. fatty-acid--CoA ligase (octadecenoate), encoded by g.26547.CDS.3716 or g.26547.CDS.325 or g.26547.CDS.844 or g.26547.CDS.1770 or g.26547.CDS.2980 or g.26547.CDS.3664 or g.26547.CDS.730.
- ATP + CoA + Fatty acid (Anteiso-C15:0) <=> fa4coa,Anteiso-C15:0 CoA Anteisopentadecanoyl-CoA + AMP + Diphosphate in the cytosol. fatty-acid--CoA ligase (ANTEISO15), encoded by g.26547.CDS.325 or g.26547.CDS.3716 or g.26547.CDS.844 or g.26547.CDS.1770 or g.26547.CDS.2980 or g.26547.CDS.3664 or g.26547.CDS.730.
- ATP + CoA + Fatty acid (Anteiso-C17:0) <=> fa12coa,Anteiso-C17:0 CoA Anteisoheptadecanoyl-CoA + AMP + Diphosphate in the cytosol. fatty-acid--CoA ligase (ANTEISO17), encoded by g.26547.CDS.1770 or g.26547.CDS.844 or g.26547.CDS.325 or g.26547.CDS.3716 or g.26547.CDS.730 or g.26547.CDS.2980 or g.26547.CDS.3664.
- ATP + CoA + Fatty acid (Iso-C14:0) <=> AMP + fa1coa,Iso-C14:0 CoA Isotetradecanoyl-CoA + Diphosphate in the cytosol. fatty-acid--CoA ligase (ISO14), encoded by g.26547.CDS.1770 or g.26547.CDS.844 or g.26547.CDS.3716 or g.26547.CDS.325 or g.26547.CDS.730 or g.26547.CDS.3664 or g.26547.CDS.2980.
- ATP + CoA + Fatty acid (Iso-C15:0) <=> AMP + fa3coa,Iso-C15:0 CoA Isopentadecanoyl-CoA + Diphosphate in the cytosol. fatty-acid--CoA ligase (ISO15), encoded by g.26547.CDS.730 or g.26547.CDS.3664 or g.26547.CDS.2980 or g.26547.CDS.844 or g.26547.CDS.1770 or g.26547.CDS.3716 or g.26547.CDS.325.
- ATP + CoA + Fatty acid (iso-C16:0) <=> AMP + fa6coa,Iso-C16:0 CoA Isohexadecanoyl-CoA + Diphosphate in the cytosol. fatty-acid--CoA ligase (ISO16), encoded by g.26547.CDS.3664 or g.26547.CDS.2980 or g.26547.CDS.730 or g.26547.CDS.3716 or g.26547.CDS.325 or g.26547.CDS.844 or g.26547.CDS.1770.
- ATP + CoA + Fatty acid (Iso-C17:0) <=> AMP + fa11coa, Iso-C17:0 CoA Isoheptadecanoyl-CoA + Diphosphate in the cytosol. fatty-acid--CoA ligase (ISO17), encoded by g.26547.CDS.844 or g.26547.CDS.1770 or g.26547.CDS.3716 or g.26547.CDS.325 or g.26547.CDS.730 or g.26547.CDS.2980 or g.26547.CDS.3664.
- Acetoacetyl-CoA + H+ + NADH <=> (S)-3-hydroxybutanoyl-CoA(4-) + NAD+ in the cytosol. 3-hydroxyacyl-CoA dehydrogenase (acetoacetyl-CoA) (EC 1.1.1.35), encoded by (unknown gene and (g.26547.CDS.2835 or g.26547.CDS.836)) or (g.26547.CDS.2835 or g.26547.CDS.836).
- 3-Oxohexanoyl-CoA + H+ + NADH <=> (S)-3-Hydroxyhexanoyl-CoA + NAD+ in the cytosol. 3-hydroxyacyl-CoA dehydrogenase (3-oxohexanoyl-CoA) (EC 1.1.1.211, 1.1.1.35), encoded by (unknown gene and (g.26547.CDS.2835 or g.26547.CDS.836)) or (g.26547.CDS.2835 or g.26547.CDS.836).
- 3-Oxooctanoyl-CoA + H+ + NADH <=> (S)-3-Hydroxyoctanoyl-CoA + NAD+ in the cytosol. 3-hydroxyacyl-CoA dehydrogenase (3-oxooctanoyl-CoA) (EC 1.1.1.211, 1.1.1.35), encoded by ((g.26547.CDS.2835 or g.26547.CDS.836) and unknown gene) or (g.26547.CDS.2835 or g.26547.CDS.836).
- (S)-3-Hydroxyoctanoyl-CoA <=> H2O + trans-Oct-2-enoyl-CoA in the cytosol. 3-hydroxyacyl-CoA dehydratase (3-hydroxyoctanoyl-CoA) (EC 4.2.1.17, 4.2.1.74), encoded by g.26547.CDS.836 or g.26547.CDS.3795 or g.26547.CDS.2835 or g.26547.CDS.1098.
- H+ + NADH + trans-Oct-2-enoyl-CoA => NAD+ + Octanoyl-CoA (n-C8:0CoA) in the cytosol. acyl-CoA dehydrogenase (octanoyl-CoA), reversed, encoded by g.26547.CDS.1987 or g.26547.CDS.1018.
- 3-Oxodecanoyl-CoA + H+ + NADH <=> (S)-3-Hydroxydecanoyl-CoA + NAD+ in the cytosol. 3-hydroxyacyl-CoA dehydrogenase (3-oxodecanoyl-CoA) (EC 1.1.1.211, 1.1.1.35), encoded by ((g.26547.CDS.2835 or g.26547.CDS.836) and unknown gene) or (g.26547.CDS.2835 or g.26547.CDS.836).
- (S)-3-Hydroxydecanoyl-CoA <=> trans-Dec-2-enoyl-CoA + H2O in the cytosol. 3-hydroxyacyl-CoA dehydratase (3-hydroxydecanoyl-CoA) (EC 4.2.1.17, 4.2.1.74), encoded by g.26547.CDS.2835 or g.26547.CDS.836 or g.26547.CDS.3795 or g.26547.CDS.1098.
- trans-Dec-2-enoyl-CoA + H+ + NADH => Decanoyl-CoA (n-C10:0CoA) + NAD+ in the cytosol. acyl-CoA dehydrogenase (decanoyl-CoA), reversed, encoded by g.26547.CDS.1987 or g.26547.CDS.1018.
- 3-Oxododecanoyl-CoA + H+ + NADH <=> (S)-3-Hydroxydodecanoyl-CoA + NAD+ in the cytosol. 3-hydroxyacyl-CoA dehydrogenase (3-oxododecanoyl-CoA) (EC 1.1.1.211, 1.1.1.35), encoded by ((g.26547.CDS.836 or g.26547.CDS.2835) and unknown gene) or (g.26547.CDS.836 or g.26547.CDS.2835).
- (S)-3-Hydroxydodecanoyl-CoA <=> trans-Dodec-2-enoyl-CoA + H2O in the cytosol. 3-hydroxyacyl-CoA dehydratase (3-hydroxydodecanoyl-CoA) (EC 4.2.1.17, 4.2.1.74), encoded by g.26547.CDS.2835 or g.26547.CDS.836 or g.26547.CDS.3795 or g.26547.CDS.1098.
- trans-Dodec-2-enoyl-CoA + H+ + NADH => Dodecanoyl-CoA (n-C12:0CoA) + NAD+ in the cytosol. acyl-CoA dehydrogenase (dodecanoyl-CoA), reversed, encoded by g.26547.CDS.1018 or g.26547.CDS.1987.
- 3-Oxotetradecanoyl-CoA + H+ + NADH <=> (S)-3-Hydroxytetradecanoyl-CoA + NAD+ in the cytosol. 3-hydroxyacyl-CoA dehydrogenase (3-oxotetradecanoyl-CoA) (EC 1.1.1.211, 1.1.1.35), encoded by ((g.26547.CDS.2835 or g.26547.CDS.836) and unknown gene) or (g.26547.CDS.2835 or g.26547.CDS.836).
- (S)-3-Hydroxytetradecanoyl-CoA <=> H2O + trans-Tetradec-2-enoyl-CoA in the cytosol. 3-hydroxyacyl-CoA dehydratase (3-hydroxytetradecanoyl-CoA) (EC 4.2.1.17, 4.2.1.74), encoded by g.26547.CDS.1098 or g.26547.CDS.2835 or g.26547.CDS.3795 or g.26547.CDS.836.
- H+ + NADH + trans-Tetradec-2-enoyl-CoA => NAD+ + Tetradecanoyl-CoA (n-C14:0CoA) in the cytosol. acyl-CoA dehydrogenase (tetradecanoyl-CoA), reversed, encoded by g.26547.CDS.1987 or g.26547.CDS.1018.
- 3-oxopalmitoyl-CoA(4-) + H+ + NADH <=> (S)-3-Hydroxyhexadecanoyl-CoA + NAD+ in the cytosol. 3-hydroxyacyl-CoA dehydrogenase (3-oxohexadecanoyl-CoA) (EC 1.1.1.211, 1.1.1.35), encoded by ((g.26547.CDS.836 or g.26547.CDS.2835) and unknown gene) or (g.26547.CDS.2835 or g.26547.CDS.836).
- (S)-3-Hydroxyhexadecanoyl-CoA <=> H2O + trans-Hexadec-2-enoyl-CoA in the cytosol. 3-hydroxyacyl-CoA dehydratase (3-hydroxyhexadecanoyl-CoA) (EC 4.2.1.17, 4.2.1.74), encoded by g.26547.CDS.2835 or g.26547.CDS.836 or g.26547.CDS.3795 or g.26547.CDS.1098.
- H+ + trans-Hexadec-2-enoyl-CoA + NADH => NAD+ + Palmitoyl-CoA (n-C16:0CoA) in the cytosol. acyl-CoA dehydrogenase (hexadecanoyl-CoA), irreversible, encoded by g.26547.CDS.1987 or g.26547.CDS.1018.
- (3S)-3-Hydroxyadipyl-CoA + NAD+ => H+ + NADH + 3-Oxoadipyl-CoA in the cytosol. 3-hydroxyadipyl-CoA dehydrogenase (NADH) (EC 1.1.1.157, 1.1.1.35), encoded by (unknown gene and (g.26547.CDS.2835 or g.26547.CDS.836)) or (g.26547.CDS.836 or g.26547.CDS.2835).
- Acetyl-ACP + H+ + Malonyl-[acyl-carrier protein] => acyl carrier protein + Acetoacetyl-ACP + CO2 in the cytosol. beta-ketoacyl-ACP synthase (EC 2.3.1.-, 2.3.1.179, 2.3.1.180), encoded by (g.26547.CDS.2111 and (g.26547.CDS.2911 or g.26547.CDS.2331 or g.26547.CDS.914)) or g.26547.CDS.1463.
- Acetoacetyl-ACP + H+ + NADPH <=> (3R)-3-Hydroxyacyl-[acyl-carrier protein] + NADP+ in the cytosol. 3-oxoacyl-[acyl-carrier-protein] reductase (n-C4:0) (EC 1.1.1.100), encoded by g.26547.CDS.2011 or g.26547.CDS.3482 or g.26547.CDS.1484 or g.26547.CDS.2622 or g.26547.CDS.1943.
- (3R)-3-Hydroxyacyl-[acyl-carrier protein] => But-2-enoyl-[acyl-carrier protein] + H2O in the cytosol. 3-hydroxyacyl-[acyl-carrier-protein] dehydratase (n-C4:0) (EC 4.2.1.58), encoded by g.26547.CDS.2208.
- But-2-enoyl-[acyl-carrier protein] + H+ + NADH => Butyryl-ACP (n-C4:0ACP) + NAD+ in the cytosol. enoyl-[acyl-carrier-protein] reductase (NADH) (n-C4:0) (EC 2.3.1.-), no gene assigned.
- Butyryl-ACP (n-C4:0ACP) + H+ + Malonyl-[acyl-carrier protein] => 3-Oxohexanoyl-[acyl-carrier protein] + acyl carrier protein + CO2 in the cytosol. 3-oxoacyl-[acyl-carrier-protein] synthase (n-C6:0) (EC 2.3.1.86), encoded by (g.26547.CDS.2111 and (g.26547.CDS.2331 or g.26547.CDS.2911 or g.26547.CDS.914)) or g.26547.CDS.1463.
- 3-Oxohexanoyl-[acyl-carrier protein] + H+ + NADPH <=> (R)-3-Hydroxyhexanoyl-[acyl-carrier protein] + NADP+ in the cytosol. 3-oxoacyl-[acyl-carrier-protein] reductase (n-C6:0) (EC 1.1.1.100, 2.3.1.-, 2.3.1.85), encoded by g.26547.CDS.2011 or g.26547.CDS.3482 or g.26547.CDS.1484 or g.26547.CDS.2622 or g.26547.CDS.1943.
- (R)-3-Hydroxyhexanoyl-[acyl-carrier protein] => H2O + trans-Hex-2-enoyl-[acyl-carrier protein] in the cytosol. 3-hydroxyacyl-[acyl-carrier-protein] dehydratase (n-C6:0) (EC 2.3.1.-, 2.3.1.85, 2.3.1.86), encoded by g.26547.CDS.2208.
- H+ + NADH + trans-Hex-2-enoyl-[acyl-carrier protein] => Hexanoyl-ACP (n-C6:0ACP) + NAD+ in the cytosol. enoyl-[acyl-carrier-protein] reductase (NADH) (n-C6:0) (EC 2.3.1.-), no gene assigned.
- H+ + Hexanoyl-ACP (n-C6:0ACP) + Malonyl-[acyl-carrier protein] => 3-Oxooctanoyl-[acyl-carrier protein] + acyl carrier protein + CO2 in the cytosol. 3-oxoacyl-[acyl-carrier-protein] synthase (n-C8:0) (EC 2.3.1.86), encoded by (g.26547.CDS.2111 and (g.26547.CDS.2911 or g.26547.CDS.2331 or g.26547.CDS.914)) or g.26547.CDS.1463.
- 3-Oxooctanoyl-[acyl-carrier protein] + H+ + NADPH <=> (R)-3-Hydroxyoctanoyl-[acyl-carrier protein] + NADP+ in the cytosol. 3-oxoacyl-[acyl-carrier-protein] reductase (n-C8:0) (EC 1.1.1.100, 2.3.1.-, 2.3.1.85), encoded by g.26547.CDS.2011 or g.26547.CDS.1943 or g.26547.CDS.2622 or g.26547.CDS.1484 or g.26547.CDS.3482.
- (R)-3-Hydroxyoctanoyl-[acyl-carrier protein] => H2O + trans-Oct-2-enoyl-[acyl-carrier protein] in the cytosol. 3-hydroxyacyl-[acyl-carrier-protein] dehydratase (n-C8:0) (EC 2.3.1.-, 2.3.1.85, 2.3.1.86), encoded by g.26547.CDS.2208.
- H+ + NADH + trans-Oct-2-enoyl-[acyl-carrier protein] => NAD+ + Octanoyl-ACP (n-C8:0ACP) in the cytosol. enoyl-[acyl-carrier-protein] reductase (NADH) (n-C8:0) (EC 2.3.1.-), no gene assigned.
- H+ + Malonyl-[acyl-carrier protein] + Octanoyl-ACP (n-C8:0ACP) => 3-Oxodecanoyl-[acyl-carrier protein] + acyl carrier protein + CO2 in the cytosol. 3-oxoacyl-[acyl-carrier-protein] synthase (n-C10:0) (EC 2.3.1.86), encoded by ((g.26547.CDS.2911 or g.26547.CDS.2331 or g.26547.CDS.914) and g.26547.CDS.2111) or g.26547.CDS.1463.
- 3-Oxodecanoyl-[acyl-carrier protein] + H+ + NADPH <=> (R)-3-Hydroxydecanoyl-[acyl-carrier protein] + NADP+ in the cytosol. 3-oxoacyl-[acyl-carrier-protein] reductase (n-C10:0) (EC 1.1.1.100, 2.3.1.-, 2.3.1.85), encoded by g.26547.CDS.2011 or g.26547.CDS.2622 or g.26547.CDS.1943 or g.26547.CDS.3482 or g.26547.CDS.1484.
- (R)-3-Hydroxydecanoyl-[acyl-carrier protein] => H2O + trans-Dec-2-enoyl-[acyl-carrier protein] in the cytosol. 3-hydroxyacyl-[acyl-carrier-protein] dehydratase (n-C10:0) (EC 2.3.1.-, 2.3.1.85, 2.3.1.86), encoded by g.26547.CDS.2208 or g.26547.CDS.2208.
- H+ + NADH + trans-Dec-2-enoyl-[acyl-carrier protein] => Decanoyl-ACP (n-C10:0ACP) + NAD+ in the cytosol. enoyl-[acyl-carrier-protein] reductase (NADH) (n-C10:0) (EC 2.3.1.-), no gene assigned.
- Decanoyl-ACP (n-C10:0ACP) + H+ + Malonyl-[acyl-carrier protein] => 3-Oxododecanoyl-[acyl-carrier protein] + acyl carrier protein + CO2 in the cytosol. 3-oxoacyl-[acyl-carrier-protein] synthase (n-C12:0) (EC 2.3.1.86), encoded by (g.26547.CDS.2111 and (g.26547.CDS.914 or g.26547.CDS.2331 or g.26547.CDS.2911)) or g.26547.CDS.1463.
- 3-Oxododecanoyl-[acyl-carrier protein] + H+ + NADPH <=> (R)-3-Hydroxydodecanoyl-[acyl-carrier protein] + NADP+ in the cytosol. 3-oxoacyl-[acyl-carrier-protein] reductase (n-C12:0) (EC 1.1.1.100, 2.3.1.-, 2.3.1.85), encoded by g.26547.CDS.2011 or g.26547.CDS.1484 or g.26547.CDS.3482 or g.26547.CDS.1943 or g.26547.CDS.2622.
- (R)-3-Hydroxydodecanoyl-[acyl-carrier protein] => H2O + trans-Dodec-2-enoyl-[acyl-carrier protein] in the cytosol. 3-hydroxyacyl-[acyl-carrier-protein] dehydratase (n-C12:0) (EC 2.3.1.-, 2.3.1.85, 2.3.1.86), encoded by g.26547.CDS.2208 or g.26547.CDS.2208.
- H+ + NADH + trans-Dodec-2-enoyl-[acyl-carrier protein] => Dodecanoyl-ACP (n-C12:0ACP) + NAD+ in the cytosol. enoyl-[acyl-carrier-protein] reductase (NADH) (n-C12:0) (EC 2.3.1.-), no gene assigned.

Genes: g.26547.CDS.2208, g.26547.CDS.2011, g.26547.CDS.2622, g.26547.CDS.1943, g.26547.CDS.3482, g.26547.CDS.1484, g.26547.CDS.2911, g.26547.CDS.2331, g.26547.CDS.914, g.26547.CDS.2111, g.26547.CDS.1463, g.26547.CDS.1987, g.26547.CDS.1018, g.26547.CDS.1098, g.26547.CDS.836, g.26547.CDS.3795, g.26547.CDS.2835, g.26547.CDS.2064, g.26547.CDS.3716, g.26547.CDS.325, g.26547.CDS.1770, g.26547.CDS.844, g.26547.CDS.2980, g.26547.CDS.3664, g.26547.CDS.730

Subsystem: Fatty acid synthesis